# De Novo Triacylglycerol Biosynthesis TG(16:1(9Z)/18:1(9Z)/20:4(8Z,11Z,14Z,17Z)) (SMP0074305, PW075321)

Organism: Bos taurus
Category: Metabolic

## Summary
A triglyceride (TG, triacylglycerol, TAG, or triacylglyceride) is an ester derived from glycerol and three fatty acids. Triglycerides are the main constituents of body fat in humans and other animals, as well as vegetable fat. They are also present in the blood to enable the bidirectional transference of adipose fat and blood glucose from the liver, and are a major component of human skin oils (Wikipedia). De novo biosynthesis of triglycerides is also known as the phosphatidic acid pathway, and it is mainly associated with the liver and adipose tissue. All membrane-localized enzymes are coloured dark green in the image. First, dihydroxyacetone phosphate (or glycerone phosphate) from glycolysis is used by the cytosolic enzyme glycerol-3-phosphate dehydrogenase [NAD(+)] to synthesize sn-glycerol 3-phosphate. Second, the mitochondrial outer membrane enzyme glycerol-3-phosphate acyltransferase esterifies an acyl-group to the sn-1 position of sn-glycerol 3-phosphate to form 1-acyl-sn-glycerol 3-phosphate (lysophosphatidic acid or LPA). The next three steps are localized to the endoplasmic reticulum membrane. The enzyme 1-acyl-sn-glycerol-3-phosphate acyltransferase converts LPA into phosphatidic acid (1,2-diacyl-sn-glycerol 3-phosphate) by esterifying an acyl-group to the sn-2 position of the glycerol backbone. Next, magnesium-dependent phosphatidate phosphatase catalyzes the conversion of phosphatidic acid into diacylglycerol. Last, the enzyme diacylglycerol O-acyltransferase synthesizes triacylglycerol from diacylglycerol and a fatty acyl-CoA.

## Steps
1. NADH + Dihydroxyacetone phosphate + Hydrogen Ion => NAD + Glycerol 3-phosphate; catalysed by Glycerol-3-phosphate dehydrogenase [NAD(+)], cytoplasmic (GPD1)
2. Palmitoleyl-CoA + Glycerol 3-phosphate => Coenzyme A + LPA(16:1(9Z)/0:0); catalysed by Dihydroxyacetone phosphate acyltransferase (GNPAT)
3. Transport: LPA(16:1(9Z)/0:0) [Mitochondrial Outer Membrane] => LPA(16:1(9Z)/0:0) [Endoplasmic Reticulum Membrane]
4. LPA(16:1(9Z)/0:0) + Oleoyl-CoA => Coenzyme A + PA(16:1(9Z)/18:1(9Z)); catalysed by 1-acyl-sn-glycerol-3-phosphate acyltransferase alpha (AGPAT1)
5. PA(16:1(9Z)/18:1(9Z)) + Water => DG(16:1(9Z)/18:1(9Z)/0:0) + Phosphate; catalysed by Lipin 1 (LPIN1)
6. DG(16:1(9Z)/18:1(9Z)/0:0) + Eicosatetraenoyl-CoA => Coenzyme A + TG(16:1(9Z)/18:1(9Z)/20:4(8Z,11Z,14Z,17Z)); catalysed by Diacylglycerol O-acyltransferase 1 (DGAT1)

## Linked pathways
Glycolysis via Dihydroxyacetone phosphate

## Proteins
Glycerol-3-phosphate dehydrogenase [NAD(+)], cytoplasmic (GPD1, Q5EA88); Dihydroxyacetone phosphate acyltransferase (GNPAT, A4IF87); Lipin 1 (LPIN1, E1BPE8); Diacylglycerol O-acyltransferase 1 (DGAT1, Q8MK44); 1-acyl-sn-glycerol-3-phosphate acyltransferase alpha (AGPAT1, Q95JH2)

## Metabolites
Coenzyme A; DG(16:1(9Z)/18:1(9Z)/0:0); Dihydroxyacetone phosphate; Eicosatetraenoyl-CoA; Glycerol 3-phosphate; Hydrogen Ion; LPA(16:1(9Z)/0:0); NAD; NADH; Oleoyl-CoA; PA(16:1(9Z)/18:1(9Z)); Palmitoleyl-CoA; Phosphate; TG(16:1(9Z)/18:1(9Z)/20:4(8Z,11Z,14Z,17Z)); Water